NAD METABOLISM in an organism or community that the file does not name
Subsystem of reduced_model_S33 (LewisLabUCSD/iCHO3K), a genome-scale metabolic model of an organism or community that the file does not name. It holds 26 reactions and 47 genes.

1. glyceraldehyde-3-phosphate dehydrogenase (NADH Repair)
   h2o + NADH -> (R)-Nadhx(2-)  (mitochondrion)
   Genes: Gapdh

2. NAD(P)h_x epimerase
   (R)-Nadhx(2-) -> (6s)-6-beta-hydroxy-1,4,5,6-tetrahydronicotinamide-adenine dinucleotide  (mitochondrion)
   Genes: Naxe

3. NAD(P)h_x dehydratase
   atp c10h12n5o13p3 + (6s)-6-beta-hydroxy-1,4,5,6-tetrahydronicotinamide-adenine dinucleotide -> H+ + NADH + adp c10h12n5o10p2 + phosphate  (mitochondrion)
   Genes: Naxd

4. glyceraldehyde-3-phosphate dehydrogenase (NADPH Repair)
   h2o + NADPH -> (R)-Nadphx  (mitochondrion)
   Genes: Gapdh

5. NAD(P)h_x epimerase
   (R)-Nadphx -> (S)-Nadphx  (mitochondrion)
   Genes: Naxe

6. NAD(P)h_x dehydratase
   atp c10h12n5o13p3 + (S)-Nadphx -> H+ + NADPH + adp c10h12n5o10p2 + phosphate  (mitochondrion)
   Genes: Naxd

7. NAD kinase, mitochondrial, EC 2.7.1.23
   NAD+ + atp c10h12n5o13p3 -> H+ + NADP+ + adp c10h12n5o10p2  (mitochondrion)
   Genes: Nadk2

8. BiGGRxn81
   NAD+ + dgtp c10h12n5o13p3 <-> H+ + NADP+ + dgdp c10h12n5o10p2  (cytosol)
   Genes: Nadk2

9. BiGGRxn71
   h2o [mitochondrion] + NAD+ [mitochondrion] <-> H+ [mitochondrion] + adpribose c15h21n5o14p2 [cytosol] + nicotinamide [mitochondrion]
   Genes: Sirt4 or Sirt7 or Sirt3 or Sirt1 or Acer3 or Sirt5 or Sirt2 or Naaa

10. BiGGRxn72
   h2o + NADP+ <-> NAD+ + phosphate  (mitochondrion)
   Genes: Ctdspl2 or Inpp5f or LOC100758638 or Ptpdc1 or Pxylp1 or Sgpp2 or Sacm1l or Fig4 or Plpp6 or LOC107977536 or LOC107977589

11. NAD+:Protein-L-Arginine ADP-D-Ribosyltransferase
   NAD+ + protein-l-arginine -> H+ + protein-omega-n-(adenosine-5'-diphosphate-d-ribosyl)-l-arginine + nicotinamide  (cytosol)
   Genes: Sirt6 or Art4 or Art1 or Art5

12. NMN synthetase, EC 2.4.2.12
   H+ + 5-phospho-alpha-d-ribose 1-diphosphate + nicotinamide -> diphosphate + nmn c11h14n2o8p  (cytosol)
   Genes: Nampt

13. Nicotinamide N-methyltransferase, EC 2.1.1.1
   s-adenosyl-l-methionine + nicotinamide -> s-adenosyl-l-homocysteine + 1 methylnicotinamide c7h9n2o  (cytosol)
   Genes: Nnmt

14. purine-nucleoside phosphorylase, EC 2.4.2, 2.4.2.1
   phosphate + n ribosylnicotinamide c11h15n2o5 <-> H+ + alpha-d-ribose 1-phosphate + nicotinamide  (cytosol)
   Genes: Pnp

15. nucleotide phosphatase, EC 2.4.2.1
   H+ + alpha-d-ribose 1-phosphate + nicotinate -> phosphate + nicotinate d-ribonucleoside  (cytosol)
   Genes: Pnp

16. Nicotinate D-Ribonucleoside Kinase, EC 2.7.1.173
   atp c10h12n5o13p3 + nicotinate d-ribonucleoside -> H+ + adp c10h12n5o10p2 + nicotinate d-ribonucleotide  (cytosol)

17. nicotinate phosphoribosyltransferase
   atp c10h12n5o13p3 + h2o + 5-phospho-alpha-d-ribose 1-diphosphate + nicotinate <-> diphosphate + phosphate + adp c10h12n5o10p2 + nicotinate d-ribonucleotide  (cytosol)
   Genes: Naprt

18. Nicotinate-Nucleotide Adenylyltransferase, EC 2.7.7.1, 2.7.7.18
   atp c10h12n5o13p3 + H+ + nicotinate d-ribonucleotide -> diphosphate + deamino-nad+  (cytosol)
   Genes: Nmnat3 or Nmnat2 or Nmnat2 or Nmnat1

19. Deamino-NAD+ nucleotidohydrolase Nicotinate and nicotinamide metabolism EC:3.6.1.9, EC 3.6.1.22
   h2o + deamino-nad+ -> amp c10h12n5o7p + 2 H+ + nicotinate d-ribonucleotide  (cytosol)
   Genes: Enpp1 or Enpp3

20. Nicotinate D-Ribonucleotide Phosphohydrolase, EC 3.1.3.-, 3.1.3.5
   h2o + nicotinate d-ribonucleotide -> phosphate + nicotinate d-ribonucleoside  (cytosol)
   Genes: Nt5e or Nt5c2 or Nt5c1a or Nt5c or Nt5c1b or Nt5c3a

21. NAD kinase, EC 2.7.1.23
   atp c10h12n5o13p3 + NAD+ -> H+ + NADP+ + adp c10h12n5o10p2  (cytosol)
   Genes: Nadk

22. nicotinamide-nucleotide adenylyltransferase, EC 2.7.7.1, 2.7.7.18
   H+ + atp c10h12n5o13p3 + nmn c11h14n2o8p -> diphosphate + NAD+  (nucleus)
   Genes: Nmnat1 or Nmnat2

23. nicotinate-nucleotide adenylyltransferase, EC 2.7.7.1, 2.7.7.18
   H+ + atp c10h12n5o13p3 + nicotinate d-ribonucleotide -> diphosphate + deamino-nad+  (nucleus)
   Genes: Nmnat1

24. Deamido-NAD+:Ammonia Ligase (AMP-Forming)
   atp c10h12n5o13p3 + deamino-nad+ + ammonium -> H+ + diphosphate + NAD+ + amp c10h12n5o7p  (nucleus)
   Genes: Nadsyn1

25. nicotinate-nucleotide diphosphorylase (carboxylating), EC 2.4.2.19
   2 H+ + 5-phospho-alpha-d-ribose 1-diphosphate + quinolinic acid -> diphosphate + co2 + nicotinate d-ribonucleotide  (cytosol)
   Genes: Qprt

26. ribosylnicotinamide kinase, EC 2.7.1.22
   atp c10h12n5o13p3 + n ribosylnicotinamide c11h15n2o5 -> H+ + adp c10h12n5o10p2 + nmn c11h14n2o8p  (cytosol)
   Genes: LOC100751894 or Nmrk2